Purine and Pyrimidine Biosynthesis;Purine metabolism in Plasmodium falciparum 3D7
Subsystem of pfal (Chenmengpin/computational-biology), a genome-scale metabolic model of Plasmodium falciparum 3D7. It holds 17 reactions and 17 genes.

1. adenylate kinase, EC 2.7.4.3
   AMP + ATP <=> 2 ADP  (cytosol)
   Genes: AK1 or AKLP1 or PF3D7_0305800 or AK2

2. adenyl succinate lyase, EC 4.3.2.2
   N6-(1,2-Dicarboxyethyl)-AMP <=> AMP + Fumarate  (cytosol)
   Genes: ADSL

3. Adenosinemonophosphatedeaminase, EC 3.5.4.17, 3.5.4.6
   AMP + H+ + H2O => IMP + Ammonium  (cytosol)
   Genes: AMPD

4. IMP dehydrogenase, EC 1.1.1.205
   H2O + IMP + Nicotinamide adenine dinucleotide => H+ + Nicotinamide adenine dinucleotide-reduced + Xanthosine5-phosphate  (cytosol)
   Genes: IMPDH

5. GMPsynthase, EC 6.3.5.2
   ATP + L-Glutamine + H2O + Xanthosine5-phosphate => AMP + L-Glutamate + GMP + 2 H+ + Diphosphate  (cytosol)
   Genes: GMPS

6. guanylatekinase(GMP:ATP), EC 2.7.4.8
   ATP + GMP <=> ADP + GDP  (cytosol)
   Genes: PF3D7_0928900 or TMK

7. 5-nucleotidase(GMP), EC 3.1.3.5
   GMP + H2O => Guanosine + Phosphate  (cytosol)
   Genes: ISN1

8. 5-nucleotidase(IMP), EC 3.1.3.5, 3.1.3.99
   H2O + IMP => Inosine + Phosphate  (cytosol)
   Genes: ISN1

9. deoxyguanylatekinase(dGMP:ATP), EC 2.7.4.12, 2.7.4.13, 2.7.4.8
   ATP + dGMP <=> ADP + dGDP  (cytosol)
   Genes: PF3D7_0928900 or TMK

10. guaninephosphoribosyltransferase
   Guanine + 5-Phospho-alpha-D-ribose1-diphosphate => GMP + Diphosphate  (cytosol)
   Genes: HGPRT

11. hypoxanthinephosphoribosyltransferase(Hypoxanthine)
   Hypoxanthine + 5-Phospho-alpha-D-ribose1-diphosphate => IMP + Diphosphate  (cytosol)
   Genes: HGPRT

12. 3,5-cyclic-nucleotide phosphodiesterase, EC 3.1.4.17, 3.1.4.53
   cAMP + H2O => AMP + H+  (cytosol)
   Genes: PDEgamma or PDEdelta or PDEbeta or PF3D7_1239000

13. 3,5-cyclic-nucleotide phosphodiesterase, EC 3.1.4.17
   3,5-CyclicdAMP + H2O => dAMP + H+  (cytosol)
   Genes: PDEgamma or PDEdelta or PDEbeta or PF3D7_1239000

14. deoxyadenylatekinase, EC 2.7.4.11, 2.7.4.13, 2.7.4.3
   ATP + dAMP <=> ADP + dADP  (cytosol)
   Genes: AK1 or AKLP1 or PF3D7_0305800 or AK2

15. 3,5-cyclic-nucleotide phosphodiesterase
   3,5-CyclicIMP + H2O => H+ + IMP  (cytosol)
   Genes: PDEgamma or PDEdelta or PDEbeta or PF3D7_1239000

16. 3,5-cyclic-nucleotide phosphodiesterase, EC 3.1.4.17, 3.1.4.35
   3,5-CyclicGMP + H2O => GMP + H+  (cytosol)
   Genes: PDEgamma or PDEdelta or PDEbeta or PF3D7_1239000 or PDEalpha

17. 3,5-cyclic-nucleotide phosphodiesterase
   3,5-CyclicCMP + H2O => CMP + H+  (cytosol)
   Genes: PDEgamma or PDEdelta or PDEbeta or PF3D7_1239000

Genes: AK1, AKLP1, PF3D7_0305800, AK2, ADSL, AMPD, PF3D7_0928900, TMK, GMPS, HGPRT, IMPDH, ISN1, PDEgamma, PDEdelta, PDEbeta, PF3D7_1239000, PDEalpha